# Nucleotide excision repair - Flavobacterium psychrophilum V4-24
KEGG pathway fpw03420
Organism: Flavobacterium psychrophilum V4-24 (Prokaryotes > Bacteria > Bacteroidota > Flavobacterium)
Projected from a reference pathway through KEGG orthologs, so not all of it need apply to this organism.
Only part of this genome's gene assignments is listed here.
Class: Genetic Information Processing > Replication and repair

Nucleotide excision repair (NER) is a mechanism to recognize and repair bulky DNA damage caused by compounds, environmental carcinogens, and exposure to UV-light. In humans hereditary defects in the NER pathway are linked to at least three diseases: xeroderma pigmentosum (XP), Cockayne syndrome (CS), and trichothiodystrophy (TTD). The repair of damaged DNA involves at least 30 polypeptides within two different sub-pathways of NER known as transcription-coupled repair (TCR-NER) and global genome repair (GGR-NER). TCR refers to the expedited repair of lesions located in the actively transcribed strand of genes by RNA polymerase II (RNAP II). In GGR-NER the first step of damage recognition involves XPC-hHR23B complex together with XPE complex (in prokaryotes, uvrAB complex). The following steps of GGR-NER and TCR-NER are similar.

Genes:
  IA04_08935: DNA ligase [K01972; EC 6.5.1.2]
  IA04_01320: DNA polymerase I [K02335; EC 2.7.7.7]
  IA04_03980: ATP-dependent DNA helicase [K03657; EC 5.6.2.4]
  IA04_07460: DNA/RNA helicase [K03657; EC 5.6.2.4]
  IA04_03875: excinuclease ABC subunit A [K03701]
  IA04_05160: excinuclease ABC subunit A [K03701]
  IA04_04140: excinuclease ABC subunit B [K03702]
  IA04_01000: excinuclease ABC subunit C [K03703]
  IA04_00845: transcription-repair coupling factor [K03723; EC 5.6.2.4]
